SRR9274674.asm1 (Gibbons-Lab/2021_microbiome_course_data): Energy Metabolism
Organism: an organism or community that the file does not name
4 reactions and 3 genes.
The model file names no subsystems; reactions are grouped by the subsystem or pathway that their identifiers have in BiGG, VMH, KEGG or MetaCyc, so a group may be only a fragment of its pathway.

1. Cytochrome-c oxidase (2 protons translocated) periplasm (CYOO2pp), EC 1.9.3.1
   2 Ferrocytochrome C [cytosol] + 4 H+ [cytosol] + 0.5 O2 [cytosol] -> 2 Ferricytochrome c [cytosol] + H2O [cytosol] + 2 H+ [periplasm]
   MetaNetX MNXR138189

2. Cytochrome b Cytochrome c electron transfer (CYTBCYTC)
   Ferricytochrome c + Ferrocytochrome c C42H53FeN8O6S2 <-> Ferricytochrome b + Ferrocytochrome C  (cytosol)
   Genes: k141_380_37
   MetaNetX MNXR138199

3. Cytochrome b Menaquinone oxidoreductase (CYTBMQOR2pp)
   2 Ferricytochrome b [cytosol] + Menaquinol 8 [cytosol] -> 2 Ferrocytochrome c C42H53FeN8O6S2 [cytosol] + 2 H+ [periplasm] + Menaquinone 8 [cytosol]
   MetaNetX MNXR97034

4. Menaquinone:FAD oxidoreductase (FADMQOR)
   FADH2 + Menaquinone 8 -> FAD + Menaquinol 8  (cytosol)
   Genes: k141_146_59 or (k141_146_59 and k141_146_60)
   MetaNetX MNXR99213

Genes: k141_380_37, k141_146_59, k141_146_60